Metabolic pathways - Harpia harpyja (harpy eagle) (part 2 of 12)
KEGG pathway hhar01100
Organism: Harpia harpyja (harpy eagle) (Eukaryotes > Animals > Birds > Accipitriformes)
Derived from the reference map by orthology, which does not show that the pathway is active here.
Only part of this genome's gene assignments is listed here.

Citrate cycle (TCA cycle, Krebs cycle) (module M00009, complete in this genome)
Step 9: Fumarate <=> (S)-Malate. (S)-Malate <=> Fumarate + H2O (R01082, EC 4.2.1.2). Catalysed by fumarate hydratase, class II: FH (128142018).
Step 10: (S)-Malate <=> Oxaloacetate. (S)-Malate + NAD+ <=> Oxaloacetate + NADH + H+ (R00342, EC 1.1.1.37). Catalysed by malate dehydrogenase: MDH1 (128140472); malate dehydrogenase: MDH2 (128149259).

Pentose phosphate pathway (Pentose phosphate cycle) (module M00004, complete in this genome)
Step 1: beta-D-Glucose 6-phosphate <=> D-Glucono-1,5-lactone 6-phosphate. beta-D-Glucose 6-phosphate + NADP+ <=> D-Glucono-1,5-lactone 6-phosphate + NADPH + H+ (R02736, EC 1.1.1.363, 1.1.1.49). Catalysed by hexose-6-phosphate dehydrogenase: H6PD (128144107).
Step 2: D-Glucono-1,5-lactone 6-phosphate <=> 6-Phospho-D-gluconate. D-Glucono-1,5-lactone 6-phosphate + H2O <=> 6-Phospho-D-gluconate (R02035, EC 3.1.1.31). Catalysed by 6-phosphogluconolactonase: PGLS (128147511); hexose-6-phosphate dehydrogenase: H6PD.
Step 3: 6-Phospho-D-gluconate <=> D-Ribulose 5-phosphate. 6-Phospho-D-gluconate + NADP+ <=> D-Ribulose 5-phosphate + CO2 + NADPH + H+ (R01528, EC 1.1.1.44). Catalysed by 6-phosphogluconate dehydrogenase: PGD (128143931). Alternatively: 6-Phospho-D-gluconate + NAD+ <=> D-Ribulose 5-phosphate + CO2 + NADH + H+ (R10221, EC 1.1.1.343). Catalysed by 6-phosphogluconate dehydrogenase: PGD.
Step 4: D-Ribulose 5-phosphate <=> D-Xylulose 5-phosphate (R01529, EC 5.1.3.1). Catalysed by ribulose-phosphate 3-epimerase: RPE (128144506).
Step 5: From the product of step 3: D-Ribulose 5-phosphate <=> D-Ribose 5-phosphate. D-Ribose 5-phosphate <=> D-Ribulose 5-phosphate (R01056, EC 5.3.1.6). Catalysed by ribose 5-phosphate isomerase A: RPIA (128138972).
Step 6: D-Ribose 5-phosphate + D-Xylulose 5-phosphate <=> Sedoheptulose 7-phosphate + D-Glyceraldehyde 3-phosphate. Sedoheptulose 7-phosphate + D-Glyceraldehyde 3-phosphate <=> D-Ribose 5-phosphate + D-Xylulose 5-phosphate (R01641, EC 2.2.1.1). Catalysed by transketolase: TKT (128137779).
Step 7: Sedoheptulose 7-phosphate + D-Glyceraldehyde 3-phosphate <=> D-Erythrose 4-phosphate + D-Fructose 6-phosphate (R08575, EC 2.2.1.2). Catalysed by transaldolase: TALDO1 (128153104).
Step 8: D-Erythrose 4-phosphate + D-Xylulose 5-phosphate <=> D-Fructose 6-phosphate + D-Glyceraldehyde 3-phosphate. D-Fructose 6-phosphate + D-Glyceraldehyde 3-phosphate <=> D-Erythrose 4-phosphate + D-Xylulose 5-phosphate (R01067, EC 2.2.1.1). Catalysed by transketolase: TKT.
Step 9: D-Fructose 6-phosphate <=> alpha-D-Glucose 6-phosphate. alpha-D-Glucose 6-phosphate <=> D-Fructose 6-phosphate (R13199, EC 5.3.1.9). Catalysed by glucose-6-phosphate isomerase: GPI (128145923).
Step 10: alpha-D-Glucose 6-phosphate <=> beta-D-Glucose 6-phosphate (R02739, EC 5.3.1.9). Catalysed by glucose-6-phosphate isomerase: GPI.

Glycolysis (Embden-Meyerhof pathway), glucose => pyruvate (module M00001, complete in this genome)
Step 1: alpha-D-Glucose <=> alpha-D-Glucose 6-phosphate. ATP + alpha-D-Glucose <=> ADP + alpha-D-Glucose 6-phosphate (R01786, EC 2.7.1.1, 2.7.1.2). Catalysed by hexokinase: HK3 (128134351), HK1 (128146776); glucokinase: GCK (128149936). Alternatively: alpha-D-Glucose + ADP <=> alpha-D-Glucose 6-phosphate + AMP (R09085, EC 2.7.1.147). Catalysed by ADP-dependent glucokinase: ADPGK (128150615).
Step 2: alpha-D-Glucose 6-phosphate <=> D-Fructose 6-phosphate. Reaction R13199 (GPI), as in step 9 of module M00004.
Step 3: D-Fructose 6-phosphate <=> D-Fructose 1,6-bisphosphate. ATP + D-Fructose 6-phosphate <=> ADP + D-Fructose 1,6-bisphosphate (R00756, EC 2.7.1.11). Catalysed by 6-phosphofructokinase 1: PFKL (128149361), PFKP (128150242), PFKM (128151732).
Step 4: D-Fructose 1,6-bisphosphate <=> Glycerone phosphate + D-Glyceraldehyde 3-phosphate (R01068, EC 4.1.2.13). Catalysed by fructose-bisphosphate aldolase, class I: 128136020, ALDOB (128136825), ALDOC (128148901).
Step 5: Glycerone phosphate <=> D-Glyceraldehyde 3-phosphate. D-Glyceraldehyde 3-phosphate <=> Glycerone phosphate (R01015, EC 5.3.1.1). Catalysed by triosephosphate isomerase (TIM): TPI1 (128145218).
Step 6: D-Glyceraldehyde 3-phosphate <=> 3-Phospho-D-glyceroyl phosphate. D-Glyceraldehyde 3-phosphate + Orthophosphate + NAD+ <=> 3-Phospho-D-glyceroyl phosphate + NADH + H+ (R01061, EC 1.2.1.12). Catalysed by glyceraldehyde 3-phosphate dehydrogenase (phosphorylating): GAPDH (128144874).
Step 7: 3-Phospho-D-glyceroyl phosphate <=> 3-Phospho-D-glycerate. ATP + 3-Phospho-D-glycerate <=> ADP + 3-Phospho-D-glyceroyl phosphate (R01512, EC 2.7.2.3). Catalysed by phosphoglycerate kinase: PGK1 (128153829).
Step 8: 3-Phospho-D-glycerate <=> 2-Phospho-D-glycerate. 2-Phospho-D-glycerate <=> 3-Phospho-D-glycerate (R01518, EC 5.4.2.11). Catalysed by 2,3-bisphosphoglycerate-dependent phosphoglycerate mutase: PGAM1 (128147071); bisphosphoglycerate/phosphoglycerate mutase: BPGM (128143482).
Step 9: 2-Phospho-D-glycerate <=> Phosphoenolpyruvate. 2-Phospho-D-glycerate <=> Phosphoenolpyruvate + H2O (R00658, EC 4.2.1.11). Catalysed by enolase 1/2/3: ENO3 (128138311), ENO1 (128144016), ENO2 (128145214); enolase 4: ENO4 (128147473).
Step 10: Phosphoenolpyruvate <=> Pyruvate. ATP + Pyruvate <=> ADP + Phosphoenolpyruvate (R00200, EC 2.7.1.40). Catalysed by pyruvate kinase: PKM (128150901).

Lysine degradation, lysine => saccharopine => acetoacetyl-CoA (module M00032, complete in this genome)
Step 1: L-Lysine <=> N6-(L-1,3-Dicarboxypropyl)-L-lysine. N6-(L-1,3-Dicarboxypropyl)-L-lysine + NADP+ + H2O <=> L-Lysine + 2-Oxoglutarate + NADPH + H+ (R00716, EC 1.5.1.8). Catalysed by alpha-aminoadipic semialdehyde synthase: AASS (128143353).
Step 2: N6-(L-1,3-Dicarboxypropyl)-L-lysine <=> L-2-Aminoadipate 6-semialdehyde. N6-(L-1,3-Dicarboxypropyl)-L-lysine + NAD+ + H2O <=> L-Glutamate + L-2-Aminoadipate 6-semialdehyde + NADH + H+ (R02313, EC 1.5.1.9). Catalysed by alpha-aminoadipic semialdehyde synthase: AASS.
Step 3: L-2-Aminoadipate 6-semialdehyde <=> L-2-Aminoadipate. L-2-Aminoadipate 6-semialdehyde + NAD+ + H2O <=> L-2-Aminoadipate + NADH + H+ (R03102, EC 1.2.1.31). Catalysed by aldehyde dehydrogenase family 7 member A1: ALDH7A1 (128136378). Alternatively: L-2-Aminoadipate 6-semialdehyde + NADP+ + H2O <=> L-2-Aminoadipate + NADPH + H+ (R03103, EC 1.2.1.31). Catalysed by aldehyde dehydrogenase family 7 member A1: ALDH7A1.
Step 4: L-2-Aminoadipate <=> 2-Oxoadipate. L-2-Aminoadipate + 2-Oxoglutarate <=> 2-Oxoadipate + L-Glutamate (R01939, EC 2.6.1.39). Catalysed by kynurenine/2-aminoadipate aminotransferase: AADAT (128137852).
Step 5: 2-Oxoadipate + Enzyme N6-(lipoyl)lysine => [Dihydrolipoyllysine-residue succinyltransferase] S-glutaryldihydrolipoyllysine. 2-Oxoadipate + Enzyme N6-(lipoyl)lysine <=> [Dihydrolipoyllysine-residue succinyltransferase] S-glutaryldihydrolipoyllysine + CO2 (R01940, EC 1.2.4.-). Catalysed by 2-oxoadipate dehydrogenase E1 component: DHTKD1 (128142644). Alternatively: 2-Oxoadipate + Thiamin diphosphate <=> 4-Carboxy-1-hydroxybutyryl-ThPP + CO2 (R13166, EC 1.2.4.-). Catalysed by 2-oxoadipate dehydrogenase E1 component: DHTKD1. Then: 4-Carboxy-1-hydroxybutyryl-ThPP + Enzyme N6-(lipoyl)lysine <=> [Dihydrolipoyllysine-residue succinyltransferase] S-glutaryldihydrolipoyllysine + Thiamin diphosphate (R13167, EC 1.2.4.-). Catalysed by 2-oxoadipate dehydrogenase E1 component: DHTKD1.
Step 6: [Dihydrolipoyllysine-residue succinyltransferase] S-glutaryldihydrolipoyllysine => Glutaryl-CoA. Glutaryl-CoA + Enzyme N6-(dihydrolipoyl)lysine <=> CoA + [Dihydrolipoyllysine-residue succinyltransferase] S-glutaryldihydrolipoyllysine (R02571, EC 2.3.1.61). Catalysed by 2-oxoglutarate dehydrogenase E2 component (dihydrolipoamide succinyltransferase): DLST.
  Alternative to steps 5-6: 2-Oxoadipate <=> Glutaryl-CoA. 2-Oxoadipate + CoA + NAD+ <=> Glutaryl-CoA + CO2 + NADH + H+ (R01933, EC 1.2.1.-). Catalysed by dihydrolipoyl dehydrogenase: DLD; 2-oxoglutarate dehydrogenase E2 component (dihydrolipoamide succinyltransferase): DLST; 2-oxoadipate dehydrogenase E1 component: DHTKD1.
Step 7: New starting compound: Enzyme N6-(dihydrolipoyl)lysine <=> Enzyme N6-(lipoyl)lysine. Reaction R07618 (DLD), as in step 6 of module M00009.
Step 8: From the product of step 6: Glutaryl-CoA <=> Crotonoyl-CoA. Glutaryl-CoA + Electron-transferring flavoprotein <=> Crotonoyl-CoA + Reduced electron-transferring flavoprotein + CO2 (R02488, EC 1.3.8.6). Catalysed by glutaryl-CoA dehydrogenase: GCDH (128146998).
Step 9: Crotonoyl-CoA <=> (S)-3-Hydroxybutanoyl-CoA. Reaction R03026 (ECHS1, EHHADH, HADHA), as in step 26 of module M00087.
Step 10: (S)-3-Hydroxybutanoyl-CoA <=> Acetoacetyl-CoA. Reaction R01975 (HADH, EHHADH), as in step 27 of module M00087.

Methionine salvage pathway (module M00034, complete in this genome)
Step 1: L-Methionine <=> S-Adenosyl-L-methionine. Orthophosphate + Diphosphate + S-Adenosyl-L-methionine <=> ATP + L-Methionine + H2O (R00177, EC 2.5.1.6). Catalysed by S-adenosylmethionine synthetase: MAT2B (128134476), 128136486, MAT1A (128147556), MAT2A (128149937).
Step 2: S-Adenosyl-L-methionine <=> S-Adenosylmethioninamine. S-Adenosyl-L-methionine + H+ <=> S-Adenosylmethioninamine + CO2 (R00178, EC 4.1.1.50). Catalysed by S-adenosylmethionine decarboxylase: AMD1 (128139201).
Step 3: S-Adenosylmethioninamine <=> 5'-Methylthioadenosine. S-Adenosylmethioninamine + Putrescine <=> 5'-Methylthioadenosine + Spermidine (R01920, EC 2.5.1.16). Catalysed by spermidine synthase: SRM (128144265).
Step 4: 5'-Methylthioadenosine <=> 5-Methylthio-D-ribose. Reaction R01401.
Step 5: 5-Methylthio-D-ribose <=> S-Methyl-5-thio-D-ribose 1-phosphate. Reaction R04143.
  Alternative to steps 4-5: 5'-Methylthioadenosine <=> S-Methyl-5-thio-D-ribose 1-phosphate. 5'-Methylthioadenosine + Orthophosphate <=> Adenine + S-Methyl-5-thio-D-ribose 1-phosphate (R01402, EC 2.4.2.28). Catalysed by 5'-methylthioadenosine phosphorylase: MTAP (128137279); purine-nucleoside/S-methyl-5'-thioadenosine phosphorylase / adenosine deaminase: LACC1 (128141393).
Step 6: S-Methyl-5-thio-D-ribose 1-phosphate <=> S-Methyl-5-thio-D-ribulose 1-phosphate (R04420, EC 5.3.1.23). Catalysed by methylthioribose-1-phosphate isomerase: MRI1 (128147395).
Step 7: S-Methyl-5-thio-D-ribulose 1-phosphate <=> 2,3-Diketo-5-methylthiopentyl-1-phosphate. S-Methyl-5-thio-D-ribulose 1-phosphate <=> 2,3-Diketo-5-methylthiopentyl-1-phosphate + H2O (R07392, EC 4.2.1.109). Catalysed by methylthioribulose-1-phosphate dehydratase: APIP (128139461).
Step 8: 2,3-Diketo-5-methylthiopentyl-1-phosphate <=> 2-Hydroxy-3-keto-5-methylthiopentenyl-1-phosphate. Reaction R07393.
Step 9: 2-Hydroxy-3-keto-5-methylthiopentenyl-1-phosphate <=> 1,2-Dihydroxy-5-(methylthio)pent-1-en-3-one. Reaction R07394.
  Alternative to steps 8-9: 2,3-Diketo-5-methylthiopentyl-1-phosphate <=> 1,2-Dihydroxy-5-(methylthio)pent-1-en-3-one. 2,3-Diketo-5-methylthiopentyl-1-phosphate + H2O <=> 1,2-Dihydroxy-5-(methylthio)pent-1-en-3-one + Orthophosphate (R07395, EC 3.1.3.77). Catalysed by enolase-phosphatase E1: ENOPH1 (128135038).
Step 10: 1,2-Dihydroxy-5-(methylthio)pent-1-en-3-one <=> 4-Methylthio-2-oxobutanoic acid. 1,2-Dihydroxy-5-(methylthio)pent-1-en-3-one + Oxygen <=> 4-Methylthio-2-oxobutanoic acid + Formate (R07364, EC 1.13.11.54). Catalysed by 1,2-dihydroxy-3-keto-5-methylthiopentene dioxygenase: ADI1 (128152202).
Step 11: 4-Methylthio-2-oxobutanoic acid <=> L-Methionine. 4-Methylthio-2-oxobutanoic acid + L-Glutamate <=> L-Methionine + 2-Oxoglutarate (R07396, EC 2.6.1.5). Catalysed by tyrosine aminotransferase: TAT (128146263).

Leucine degradation, leucine => acetoacetate + acetyl-CoA (module M00036, complete in this genome)
Step 1: L-Leucine <=> 4-Methyl-2-oxopentanoate. L-Leucine + 2-Oxoglutarate <=> 4-Methyl-2-oxopentanoate + L-Glutamate (R01090, EC 2.6.1.42). Catalysed by branched-chain amino acid aminotransferase: BCAT1 (128142753).
Step 2: 4-Methyl-2-oxopentanoate + Enzyme N6-(lipoyl)lysine => [Dihydrolipoyllysine-residue (2-methylpropanoyl)transferase] S-(3-methylbutanoyl)dihydrolipoyllysine. 4-Methyl-2-oxopentanoate + Thiamin diphosphate <=> 3-Methyl-1-hydroxybutyl-ThPP + CO2 (R07601, EC 1.2.4.4). Catalysed by 2-oxoisovalerate dehydrogenase E1 component subunit alpha: BCKDHA (128138107); 2-oxoisovalerate dehydrogenase E1 component subunit beta: BCKDHB (128139378). Then: 3-Methyl-1-hydroxybutyl-ThPP + Enzyme N6-(lipoyl)lysine <=> [Dihydrolipoyllysine-residue (2-methylpropanoyl)transferase] S-(3-methylbutanoyl)dihydrolipoyllysine + Thiamin diphosphate (R07602, EC 1.2.4.4). Catalysed by 2-oxoisovalerate dehydrogenase E1 component subunit alpha: BCKDHA; 2-oxoisovalerate dehydrogenase E1 component subunit beta: BCKDHB.
Step 3: [Dihydrolipoyllysine-residue (2-methylpropanoyl)transferase] S-(3-methylbutanoyl)dihydrolipoyllysine <=> 3-Methylbutanoyl-CoA + Enzyme N6-(dihydrolipoyl)lysine. 3-Methylbutanoyl-CoA + Enzyme N6-(dihydrolipoyl)lysine <=> CoA + [Dihydrolipoyllysine-residue (2-methylpropanoyl)transferase] S-(3-methylbutanoyl)dihydrolipoyllysine (R04097, EC 2.3.1.168). Catalysed by 2-oxoisovalerate dehydrogenase E2 component (dihydrolipoyl transacylase): DBT (128148099).
Step 4: Enzyme N6-(dihydrolipoyl)lysine <=> Enzyme N6-(lipoyl)lysine. Reaction R07618 (DLD), as in step 6 of module M00009.
Step 5: From the product of step 3: 3-Methylbutanoyl-CoA <=> 3-Methylcrotonyl-CoA. 3-Methylbutanoyl-CoA + FAD <=> 3-Methylcrotonyl-CoA + FADH2 (R04095, EC 1.3.8.7). Catalysed by acyl-CoA dehydrogenase: ACADM.
Step 6: 3-Methylcrotonyl-CoA <=> 3-Methylglutaconyl-CoA. ATP + 3-Methylcrotonyl-CoA + HCO3- <=> ADP + Orthophosphate + 3-Methylglutaconyl-CoA (R04138, EC 6.4.1.4). Catalysed by 3-methylcrotonyl-CoA carboxylase alpha subunit: MCCC1 (128149015); 3-methylcrotonyl-CoA carboxylase beta subunit: MCCC2 (128137201), 128148172.
Step 7: 3-Methylglutaconyl-CoA <=> (S)-3-Hydroxy-3-methylglutaryl-CoA. (S)-3-Hydroxy-3-methylglutaryl-CoA <=> 3-Methylglutaconyl-CoA + H2O (R02085, EC 4.2.1.18). Catalysed by methylglutaconyl-CoA hydratase: AUH (128136405).
Step 8: (S)-3-Hydroxy-3-methylglutaryl-CoA <=> Acetoacetate. (S)-3-Hydroxy-3-methylglutaryl-CoA <=> Acetyl-CoA + Acetoacetate (R01360, EC 4.1.3.4). Catalysed by hydroxymethylglutaryl-CoA lyase: HMGCLL1 (128151690), HMGCL (128152760).

N-glycan biosynthesis, complex type (module M00075, complete in this genome)
Step 1: (GlcNAc)3 (Man)5 (Asn)1 <=> (GlcNAc)3 (Man)3 (Asn)1. G00013 + 2 H2O <=> G00014 + 2 alpha-D-Mannose (R05984, EC 3.2.1.114). Catalysed by alpha-mannosidase II: MAN2A1 (128136593), MAN2A2 (128151173).
Step 2: (GlcNAc)3 (Man)3 (Asn)1 <=> (GlcNAc)4 (Man)3 (Asn)1. UDP-N-acetyl-D-glucosamine + G00014 <=> UDP + G00015 (R05985, EC 2.4.1.143). Catalysed by alpha-1,6-mannosyl-glycoprotein beta-1,2-N-acetylglucosaminyltransferase: MGAT2 (128140162).
Step 3: (GlcNAc)4 (Man)3 (Asn)1 <=> (GlcNAc)5 (Man)3 (Asn)1. UDP-N-acetyl-D-glucosamine + G00015 <=> UDP + G00019 (R05986, EC 2.4.1.144). Catalysed by beta-1,4-mannosyl-glycoprotein beta-1,4-N-acetylglucosaminyltransferase: MGAT3 (128142825).
Step 4: From the product of step 2: (GlcNAc)4 (Man)3 (Asn)1 <=> (GlcNAc)5 (Man)3 (Asn)1. UDP-N-acetyl-D-glucosamine + G00015 <=> UDP + G00020 (R05987, EC 2.4.1.145). Catalysed by alpha-1,3-mannosylglycoprotein beta-1,4-N-acetylglucosaminyltransferase A/B: MGAT4A (128135308), MGAT4D (128154795), MGAT4B (128155085).
Step 5: (GlcNAc)5 (Man)3 (Asn)1 <=> (GlcNAc)6 (Man)3 (Asn)1. UDP-N-acetyl-D-glucosamine + G00020 <=> UDP + G00021 (R05991, EC 2.4.1.155). Catalysed by alpha-1,3(6)-mannosylglycoprotein beta-1,6-N-acetyl-glucosaminyltransferase: MGAT5 (128144038); mannosyl alpha-1,6-glycoprotein beta-1,6-N-acetyl-glucosaminyltransferase, isozyme B: MGAT5B (128151125).
Step 6: (GlcNAc)6 (Man)3 (Asn)1 <=> (GlcNAc)7 (Man)3 (Asn)1. UDP-N-acetyl-D-glucosamine + G00021 <=> UDP + G00022 (R05992, EC 2.4.1.201). Catalysed by alpha-1,3-mannosylglycoprotein beta-1,4-N-acetylglucosaminyltransferase C: MGAT4C (128135661), 128154117.
Step 7: From the product of step 2: (GlcNAc)4 (Man)3 (Asn)1 <=> Core fucose. GDP-L-fucose + G00015 <=> GDP + Core fucose (R05988, EC 2.4.1.68). Catalysed by glycoprotein 6-alpha-L-fucosyltransferase: FUT8 (128139494).
Step 8: Core fucose <=> (Gal)2 (GlcNAc)4 (LFuc)1 (Man)3 (Asn)1. 2 UDP-D-galactose + Core fucose <=> 2 UDP + G00017 (R05989, EC 2.4.1.38). Catalysed by beta-1,4-galactosyltransferase 1: B4GALT1 (128136972); beta-1,4-galactosyltransferase 2: B4GALT2 (128147962); beta-1,4-galactosyltransferase 3: 128144748, B4GALT3 (128145957).
Step 9: (Gal)2 (GlcNAc)4 (LFuc)1 (Man)3 (Asn)1 <=> DS 3. 2 CMP-N-acetylneuraminate + G00017 <=> 2 CMP + DS 3 (R05990, EC 2.4.3.1). Catalysed by beta-galactoside alpha-2,6-sialyltransferase (sialyltransferase 1): ST6GAL1 (128148998).

Adenine ribonucleotide degradation, AMP => Urate (module M00958, complete in this genome)
Step 1: AMP <=> IMP. AMP + H2O <=> IMP + Ammonia (R00181, EC 3.5.4.6). Catalysed by AMP deaminase: AMPD3 (128152310), AMPD2 (128154768), AMPD1 (128154781).
Step 2: IMP <=> Inosine. IMP + H2O <=> Inosine + Orthophosphate (R01126, EC 3.1.3.5). Catalysed by 5'-nucleotidase: NT5M (128134700), NT5C2 (128146976), 128150222, NT5C (128150746), NT5C1B (128151845), NT5C1A (128152950), 128152973; 5'-nucleotidase: NT5E (128139353).
Step 3: From the substrate of step 1: AMP <=> Adenosine. AMP + H2O <=> Adenosine + Orthophosphate (R00183, EC 3.1.3.5). Catalysed by 5'-nucleotidase: NT5M, NT5C2, 128150222, NT5C, NT5C1B, NT5C1A, 128152973; 5'-nucleotidase: NT5E.
Step 4: Adenosine <=> Inosine. Adenosine + H2O <=> Inosine + Ammonia (R01560, EC 3.5.4.4). Catalysed by adenosine deaminase: ADA (128142694); purine-nucleoside/S-methyl-5'-thioadenosine phosphorylase / adenosine deaminase: LACC1; adenosine deaminase CECR1: ADA2 (128143319).
Step 5: Inosine <=> Hypoxanthine. Inosine + Orthophosphate <=> Hypoxanthine + alpha-D-Ribose 1-phosphate (R01863, EC 2.4.2.1). Catalysed by purine-nucleoside phosphorylase: PNP (128138029), 128146326; purine-nucleoside/S-methyl-5'-thioadenosine phosphorylase / adenosine deaminase: LACC1.
Step 6: Hypoxanthine <=> Xanthine. Hypoxanthine + NAD+ + H2O <=> Xanthine + NADH + H+ (R01768, EC 1.17.1.4). Catalysed by xanthine dehydrogenase/oxidase: XDH (128150532). Alternatively: Hypoxanthine + Oxygen + H2O <=> Xanthine + Hydrogen peroxide (R01769, EC 1.17.3.2). Catalysed by xanthine dehydrogenase/oxidase: XDH.
Step 7: Xanthine <=> Urate. Xanthine + NAD+ + H2O <=> Urate + NADH + H+ (R02103, EC 1.17.1.4). Catalysed by xanthine dehydrogenase/oxidase: XDH. Alternatively: Xanthine + H2O + Oxygen <=> Urate + Hydrogen peroxide (R02107, EC 1.17.3.2). Catalysed by xanthine dehydrogenase/oxidase: XDH.

Deoxyribonucleotide biosynthesis, ADP/GDP/CDP/UDP => dATP/dGTP/dCTP/dUTP (module M00053, complete in this genome)
Step 1: ADP <=> dADP. dADP + Thioredoxin disulfide + H2O <=> Thioredoxin + ADP (R02017, EC 1.17.4.1). Catalysed by ribonucleoside-diphosphate reductase subunit M1: RRM1 (128153309); ribonucleoside-diphosphate reductase subunit M2: RRM2B (128142025), RRM2 (128152164).
Step 2: dADP <=> dATP. ATP + dADP <=> ADP + dATP (R01137, EC 2.7.4.6). Catalysed by nucleoside-diphosphate kinase: NME4 (128134774), NME3 (128134776), NME6 (128142602), NME7 (128144827), 128150913, 128150914; adenylate/nucleoside-diphosphate kinase: 128139185.
Step 3: New starting compound: GDP <=> dGDP. dGDP + Thioredoxin disulfide + H2O <=> GDP + Thioredoxin (R02019, EC 1.17.4.1). Catalysed by ribonucleoside-diphosphate reductase subunit M1: RRM1; ribonucleoside-diphosphate reductase subunit M2: RRM2B, RRM2.
Step 4: dGDP <=> dGTP. ATP + dGDP <=> ADP + dGTP (R01857, EC 2.7.4.6). Catalysed by nucleoside-diphosphate kinase: NME4, NME3, NME6, NME7, 128150913, 128150914; adenylate/nucleoside-diphosphate kinase: 128139185.
Step 5: New starting compound: CDP <=> dCDP. dCDP + Thioredoxin disulfide + H2O <=> Thioredoxin + CDP (R02024, EC 1.17.4.1). Catalysed by ribonucleoside-diphosphate reductase subunit M1: RRM1; ribonucleoside-diphosphate reductase subunit M2: RRM2B, RRM2.
Step 6: dCDP <=> dCTP. ATP + dCDP <=> ADP + dCTP (R02326, EC 2.7.4.6). Catalysed by nucleoside-diphosphate kinase: NME4, NME3, NME6, NME7, 128150913, 128150914; adenylate/nucleoside-diphosphate kinase: 128139185.
Step 7: New starting compound: UDP <=> dUDP. dUDP + Thioredoxin disulfide + H2O <=> Thioredoxin + UDP (R02018, EC 1.17.4.1). Catalysed by ribonucleoside-diphosphate reductase subunit M1: RRM1; ribonucleoside-diphosphate reductase subunit M2: RRM2B, RRM2.
Step 8: dUDP <=> dUTP. ATP + dUDP <=> ADP + dUTP (R02331, EC 2.7.4.6). Catalysed by nucleoside-diphosphate kinase: NME4, NME3, NME6, NME7, 128150913, 128150914; adenylate/nucleoside-diphosphate kinase: 128139185.

Gluconeogenesis, oxaloacetate => fructose-6P (module M00003, complete in this genome)
Step 1: Oxaloacetate <=> Phosphoenolpyruvate. GTP + Oxaloacetate <=> GDP + Phosphoenolpyruvate + CO2 (R00431, EC 4.1.1.32). Catalysed by phosphoenolpyruvate carboxykinase (GTP): PCK2 (128138270), PCK1 (128141050). Alternatively: ITP + Oxaloacetate <=> IDP + Phosphoenolpyruvate + CO2 (R00726, EC 4.1.1.32). Catalysed by phosphoenolpyruvate carboxykinase (GTP): PCK2, PCK1.
Step 2: Phosphoenolpyruvate <=> 2-Phospho-D-glycerate. Reaction R00658 (ENO3, ENO1, ENO2, ENO4), as in step 9 of module M00001.
Step 3: 2-Phospho-D-glycerate <=> 3-Phospho-D-glycerate. Reaction R01518 (PGAM1, BPGM), as in step 8 of module M00001.
Step 4: 3-Phospho-D-glycerate <=> 3-Phospho-D-glyceroyl phosphate. Reaction R01512 (PGK1), as in step 7 of module M00001.
Step 5: 3-Phospho-D-glyceroyl phosphate <=> D-Glyceraldehyde 3-phosphate. Reaction R01061 (GAPDH), as in step 6 of module M00001.
Step 6: D-Glyceraldehyde 3-phosphate <=> Glycerone phosphate. Reaction R01015 (TPI1), as in step 5 of module M00001.
Step 7: Glycerone phosphate + D-Glyceraldehyde 3-phosphate <=> D-Fructose 1,6-bisphosphate. Reaction R01068 (128136020, ALDOB, ALDOC), as in step 4 of module M00001.
Step 8: D-Fructose 1,6-bisphosphate <=> D-Fructose 6-phosphate. Reaction R00762.

Heparan sulfate degradation (module M00078, complete in this genome)
Step 1: Heparan sulfate <=> (GlcA)2 (GlcN)1 (GlcNAc)1 (LIdoA)1 (S)4. Heparan sulfate + H2O <=> Heparan sulfate + G13034 (R07811, EC 3.2.1.166, 3.2.1.-). Catalysed by heparanase: HPSE (128134615); heparanase 2: HPSE2 (128147275).
Step 2: (GlcA)2 (GlcN)1 (GlcNAc)1 (LIdoA)1 (S)4 <=> (GlcA)2 (GlcN)1 (GlcNAc)1 (LIdoA)1 (S)3. G13034 + H2O <=> G13035 + Sulfate (R07812, EC 3.1.6.13). Catalysed by iduronate 2-sulfatase: IDS (128153901).
Step 3: (GlcA)2 (GlcN)1 (GlcNAc)1 (LIdoA)1 (S)3 <=> (GlcA)2 (GlcN)1 (GlcNAc)1 (S)3. G13035 + H2O <=> G13036 + L-Iduronic acid (R07813, EC 3.2.1.76). Catalysed by L-iduronidase: IDUA (128136525).
Step 4: (GlcA)2 (GlcN)1 (GlcNAc)1 (S)3 <=> (GlcA)2 (GlcN)1 (GlcNAc)1 (S)2. G13036 + H2O <=> G13037 + Sulfate (R07814, EC 3.10.1.1). Catalysed by N-sulfoglucosamine sulfohydrolase: SGSH (128151151).
Step 5: (GlcA)2 (GlcN)1 (GlcNAc)1 (S)2 <=> (GlcA)2 (GlcNAc)2 (S)2. Acetyl-CoA + G13037 <=> CoA + G13038 (R07815, EC 2.3.1.78). Catalysed by heparan-alpha-glucosaminide N-acetyltransferase: HGSNAT (128135441).
Step 6: (GlcA)2 (GlcNAc)2 (S)2 <=> (GlcA)2 (GlcNAc)1 (S)2. G13038 + H2O <=> G13039 + N-Acetyl-D-glucosamine (R07816, EC 3.2.1.50). Catalysed by alpha-N-acetylglucosaminidase: NAGLU (128140990).
Step 7: (GlcA)2 (GlcNAc)1 (S)2 <=> (GlcA)2 (GlcNAc)1 (S)1. Reaction R07817.
Step 8: (GlcA)2 (GlcNAc)1 (S)1 <=> (GlcA)1 (GlcNAc)1 (S)1. G13040 + H2O <=> G09660 + D-Glucuronate (R07818, EC 3.2.1.31). Catalysed by beta-glucuronidase: GUSB (128149535).
Step 9: (GlcA)1 (GlcNAc)1 (S)1 <=> (GlcA)1 (GlcNAc)1. G09660 + H2O <=> G02632 + Sulfate (R07819, EC 3.1.6.14). Catalysed by N-acetylglucosamine-6-sulfatase: GNS (128135409).

beta-Oxidation, peroxisome, VLCFA (module M00861, complete in this genome)
Step 1: (6Z,9Z,12Z,15Z,18Z,21Z)-Tetracosahexaenoyl-CoA => (2E,6Z,9Z,12Z,15Z,18Z,21Z)-Tetracosaheptaenoyl-CoA. (6Z,9Z,12Z,15Z,18Z,21Z)-Tetracosahexaenoyl-CoA + Oxygen <=> (2E,6Z,9Z,12Z,15Z,18Z,21Z)-Tetracosaheptaenoyl-CoA + Hydrogen peroxide (R07934, EC 1.3.3.6). Catalysed by acyl-CoA oxidase: ACOX3, ACOX1.
Step 2: (2E,6Z,9Z,12Z,15Z,18Z,21Z)-Tetracosaheptaenoyl-CoA => (3R,6Z,9Z,12Z,15Z,18Z,21Z)-3-Hydroxytetracosahexaenoyl-CoA. (3R,6Z,9Z,12Z,15Z,18Z,21Z)-3-Hydroxytetracosahexaenoyl-CoA <=> (2E,6Z,9Z,12Z,15Z,18Z,21Z)-Tetracosaheptaenoyl-CoA + H2O (R07935, EC 4.2.1.119). Catalysed by (3R)-3-hydroxyacyl-CoA dehydrogenase / 3a,7a,12a-trihydroxy-5b-cholest-24-enoyl-CoA hydratase / enoyl-CoA hydratase 2: HSD17B4 (128136398).
Step 3: (3R,6Z,9Z,12Z,15Z,18Z,21Z)-3-Hydroxytetracosahexaenoyl-CoA => (6Z,9Z,12Z,15Z,18Z,21Z)-3-Oxotetracosahexaenoyl-CoA. (3R,6Z,9Z,12Z,15Z,18Z,21Z)-3-Hydroxytetracosahexaenoyl-CoA + NAD+ <=> (6Z,9Z,12Z,15Z,18Z,21Z)-3-Oxotetracosahexaenoyl-CoA + NADH + H+ (R07936, EC 1.1.1.-). Catalysed by (3R)-3-hydroxyacyl-CoA dehydrogenase / 3a,7a,12a-trihydroxy-5b-cholest-24-enoyl-CoA hydratase / enoyl-CoA hydratase 2: HSD17B4.
Step 4: (6Z,9Z,12Z,15Z,18Z,21Z)-3-Oxotetracosahexaenoyl-CoA => (4Z,7Z,10Z,13Z,16Z,19Z)-Docosahexaenoyl-CoA. (4Z,7Z,10Z,13Z,16Z,19Z)-Docosahexaenoyl-CoA + Acetyl-CoA <=> CoA + (6Z,9Z,12Z,15Z,18Z,21Z)-3-Oxotetracosahexaenoyl-CoA (R07937, EC 2.3.1.16, 2.3.1.176). Catalysed by acetyl-CoA acyltransferase 1: ACAA1; sterol carrier protein 2: SCP2 (128147924).
Step 5: New starting compound: (6Z,9Z,12Z,15Z,18Z)-Tetracosapentaenoyl-CoA => (2E,6Z,9Z,12Z,15Z,18Z)-Tetracosahexaenoyl-CoA. (6Z,9Z,12Z,15Z,18Z)-Tetracosapentaenoyl-CoA + Oxygen <=> (2E,6Z,9Z,12Z,15Z,18Z)-Tetracosahexaenoyl-CoA + Hydrogen peroxide (R07950, EC 1.3.3.6). Catalysed by acyl-CoA oxidase: ACOX3, ACOX1.
Step 6: (2E,6Z,9Z,12Z,15Z,18Z)-Tetracosahexaenoyl-CoA => (3R,6Z,9Z,12Z,15Z,18Z)-3-Hydroxytetracosapentaenoyl-CoA. (3R,6Z,9Z,12Z,15Z,18Z)-3-Hydroxytetracosapentaenoyl-CoA <=> (2E,6Z,9Z,12Z,15Z,18Z)-Tetracosahexaenoyl-CoA + H2O (R07951, EC 4.2.1.119). Catalysed by (3R)-3-hydroxyacyl-CoA dehydrogenase / 3a,7a,12a-trihydroxy-5b-cholest-24-enoyl-CoA hydratase / enoyl-CoA hydratase 2: HSD17B4.
Step 7: (3R,6Z,9Z,12Z,15Z,18Z)-3-Hydroxytetracosapentaenoyl-CoA => (6Z,9Z,12Z,15Z,18Z)-3-Oxotetracosapentaenoyl-CoA. (3R,6Z,9Z,12Z,15Z,18Z)-3-Hydroxytetracosapentaenoyl-CoA + NAD+ <=> (6Z,9Z,12Z,15Z,18Z)-3-Oxotetracosapentaenoyl-CoA + NADH + H+ (R07952, EC 1.1.1.-). Catalysed by (3R)-3-hydroxyacyl-CoA dehydrogenase / 3a,7a,12a-trihydroxy-5b-cholest-24-enoyl-CoA hydratase / enoyl-CoA hydratase 2: HSD17B4.
Step 8: (6Z,9Z,12Z,15Z,18Z)-3-Oxotetracosapentaenoyl-CoA => (4Z,7Z,10Z,13Z,16Z)-Docosapentaenoyl-CoA. (4Z,7Z,10Z,13Z,16Z)-Docosapentaenoyl-CoA + Acetyl-CoA <=> CoA + (6Z,9Z,12Z,15Z,18Z)-3-Oxotetracosapentaenoyl-CoA (R07953, EC 2.3.1.16, 2.3.1.176). Catalysed by acetyl-CoA acyltransferase 1: ACAA1; sterol carrier protein 2: SCP2.

Heme biosynthesis, animals and fungi, glycine => heme (module M00868, complete in this genome)
Step 1: Glycine <=> 5-Aminolevulinate. Succinyl-CoA + Glycine <=> 5-Aminolevulinate + CoA + CO2 (R00830, EC 2.3.1.37). Catalysed by 5-aminolevulinate synthase: ALAS1 (128137433).
Step 2: 5-Aminolevulinate <=> Porphobilinogen. 2 5-Aminolevulinate <=> Porphobilinogen + 2 H2O (R00036, EC 4.2.1.24). Catalysed by porphobilinogen synthase: ALAD (128154374).
Step 3: Porphobilinogen <=> Hydroxymethylbilane. 4 Porphobilinogen + H2O <=> Hydroxymethylbilane + 4 Ammonia (R00084, EC 2.5.1.61). Catalysed by hydroxymethylbilane synthase: HMBS (128140301).
Step 4: Hydroxymethylbilane <=> Uroporphyrinogen III. Hydroxymethylbilane <=> Uroporphyrinogen III + H2O (R03165, EC 4.2.1.75). Catalysed by uroporphyrinogen-III synthase: UROS (128146784).
Step 5: Uroporphyrinogen III <=> Coproporphyrinogen III. Uroporphyrinogen III <=> Coproporphyrinogen III + 4 CO2 (R03197, EC 4.1.1.37). Catalysed by uroporphyrinogen decarboxylase: UROD (128147644).
Step 6: Coproporphyrinogen III <=> Protoporphyrinogen IX. Coproporphyrinogen III + Oxygen <=> Protoporphyrinogen IX + 2 CO2 + 2 H2O (R03220, EC 1.3.3.3). Catalysed by coproporphyrinogen III oxidase: CPOX (128144862).
Step 7: Protoporphyrinogen IX <=> Protoporphyrin. Protoporphyrinogen IX + 3 Oxygen <=> Protoporphyrin + 3 Hydrogen peroxide (R03222, EC 1.3.3.4). Catalysed by protoporphyrinogen/coproporphyrinogen III oxidase: PPOX (128145958).
Step 8: Protoporphyrin <=> Heme. Protoporphyrin + Fe2+ <=> Heme + 2 H+ (R00310, EC 4.98.1.1). Catalysed by protoporphyrin/coproporphyrin ferrochelatase: FECH (128136943).

beta-Oxidation, peroxisome, tri/dihydroxycholestanoyl-CoA => choloyl/chenodeoxycholoyl-CoA (module M00862, complete in this genome)
Step 1: (25S)-3alpha,7alpha,12alpha-Trihydroxy-5beta-cholestan-26-oyl-CoA <=> (24E)-3alpha,7alpha,12alpha-Trihydroxy-5beta-cholest-24-enoyl-CoA. (25S)-3alpha,7alpha,12alpha-Trihydroxy-5beta-cholestan-26-oyl-CoA + Acceptor <=> (24E)-3alpha,7alpha,12alpha-Trihydroxy-5beta-cholest-24-enoyl-CoA + Reduced acceptor (R08735, EC 1.17.99.3). Catalysed by 3alpha,7alpha,12alpha-trihydroxy-5beta-cholestanoyl-CoA 24-hydroxylase: ACOX2 (128136417).
Step 2: (24E)-3alpha,7alpha,12alpha-Trihydroxy-5beta-cholest-24-enoyl-CoA <=> (24R,25R)-3alpha,7alpha,12alpha,24-Tetrahydroxy-5beta-cholestanoyl-CoA. (24R,25R)-3alpha,7alpha,12alpha,24-Tetrahydroxy-5beta-cholestanoyl-CoA <=> (24E)-3alpha,7alpha,12alpha-Trihydroxy-5beta-cholest-24-enoyl-CoA + H2O (R04813, EC 4.2.1.107). Catalysed by (3R)-3-hydroxyacyl-CoA dehydrogenase / 3a,7a,12a-trihydroxy-5b-cholest-24-enoyl-CoA hydratase / enoyl-CoA hydratase 2: HSD17B4.
Step 3: (24R,25R)-3alpha,7alpha,12alpha,24-Tetrahydroxy-5beta-cholestanoyl-CoA <=> 3alpha,7alpha,12alpha-Trihydroxy-5beta-24-oxocholestanoyl-CoA. (24R,25R)-3alpha,7alpha,12alpha,24-Tetrahydroxy-5beta-cholestanoyl-CoA + NAD+ <=> 3alpha,7alpha,12alpha-Trihydroxy-5beta-24-oxocholestanoyl-CoA + NADH + H+ (R04812, EC 1.1.1.-). Catalysed by (3R)-3-hydroxyacyl-CoA dehydrogenase / 3a,7a,12a-trihydroxy-5b-cholest-24-enoyl-CoA hydratase / enoyl-CoA hydratase 2: HSD17B4.
Step 4: 3alpha,7alpha,12alpha-Trihydroxy-5beta-24-oxocholestanoyl-CoA <=> Choloyl-CoA. Propanoyl-CoA + Choloyl-CoA <=> CoA + 3alpha,7alpha,12alpha-Trihydroxy-5beta-24-oxocholestanoyl-CoA (R03719, EC 2.3.1.176). Catalysed by sterol carrier protein 2: SCP2.
Step 5: New starting compound: (25S)-3alpha,7alpha-Dihydroxy-5beta-cholestanoyl-CoA <=> (24E)-3alpha,7alpha-Dihydroxy-5beta-cholest-24-enoyl-CoA. (25S)-3alpha,7alpha-Dihydroxy-5beta-cholestanoyl-CoA + Acceptor <=> (24E)-3alpha,7alpha-Dihydroxy-5beta-cholest-24-enoyl-CoA + Reduced acceptor (R08740, EC 1.17.99.3). Catalysed by 3alpha,7alpha,12alpha-trihydroxy-5beta-cholestanoyl-CoA 24-hydroxylase: ACOX2.
Step 6: (24E)-3alpha,7alpha-Dihydroxy-5beta-cholest-24-enoyl-CoA <=> (24R,25R)-3alpha,7alpha,24-Trihydroxy-5beta-cholestanoyl-CoA. (24E)-3alpha,7alpha-Dihydroxy-5beta-cholest-24-enoyl-CoA + H2O <=> (24R,25R)-3alpha,7alpha,24-Trihydroxy-5beta-cholestanoyl-CoA (R04809, EC 4.2.1.107). Catalysed by (3R)-3-hydroxyacyl-CoA dehydrogenase / 3a,7a,12a-trihydroxy-5b-cholest-24-enoyl-CoA hydratase / enoyl-CoA hydratase 2: HSD17B4.
Step 7: (24R,25R)-3alpha,7alpha,24-Trihydroxy-5beta-cholestanoyl-CoA <=> 3alpha,7alpha-Dihydroxy-5beta-24-oxocholestanoyl-CoA. (24R,25R)-3alpha,7alpha,24-Trihydroxy-5beta-cholestanoyl-CoA + NAD+ <=> 3alpha,7alpha-Dihydroxy-5beta-24-oxocholestanoyl-CoA + NADH + H+ (R04810, EC 1.1.1.-). Catalysed by (3R)-3-hydroxyacyl-CoA dehydrogenase / 3a,7a,12a-trihydroxy-5b-cholest-24-enoyl-CoA hydratase / enoyl-CoA hydratase 2: HSD17B4.
Step 8: 3alpha,7alpha-Dihydroxy-5beta-24-oxocholestanoyl-CoA <=> Chenodeoxycholoyl-CoA. Propanoyl-CoA + Chenodeoxycholoyl-CoA <=> CoA + 3alpha,7alpha-Dihydroxy-5beta-24-oxocholestanoyl-CoA (R04811, EC 2.3.1.176). Catalysed by sterol carrier protein 2: SCP2.

NAD biosynthesis, tryptophan => quinolinate => NAD (module M00912, complete in this genome)
Step 1: L-Tryptophan <=> L-Formylkynurenine. L-Tryptophan + Oxygen <=> L-Formylkynurenine (R00678, EC 1.13.11.11, 1.13.11.52). Catalysed by tryptophan 2,3-dioxygenase: TDO2 (128137188); indoleamine 2,3-dioxygenase: 128150044.
